De Novo Triacylglycerol Biosynthesis TG(16:0/18:3(6Z,9Z,12Z)/20:4(5Z,8Z,11Z,14Z)) (SMP0065270, PW066280)

Organism: Mus musculus
Category: Metabolic

Description
A triglyceride (TG, triacylglycerol, TAG, or triacylglyceride) is an ester derived from glycerol and three fatty acids. Triglycerides are the main constituents of body fat in humans and other animals, as well as vegetable fat. They are also present in the blood to enable the bidirectional transference of adipose fat and blood glucose from the liver, and are a major component of human skin oils (Wikipedia). De novo biosynthesis of triglycerides is also known as the phosphatidic acid pathway, and it is mainly associated with the liver and adipose tissue. All membrane-localized enzymes are coloured dark green in the image. First, dihydroxyacetone phosphate (or glycerone phosphate) from glycolysis is used by the cytosolic enzyme glycerol-3-phosphate dehydrogenase [NAD(+)] to synthesize sn-glycerol 3-phosphate. Second, the mitochondrial outer membrane enzyme glycerol-3-phosphate acyltransferase esterifies an acyl-group to the sn-1 position of sn-glycerol 3-phosphate to form 1-acyl-sn-glycerol 3-phosphate (lysophosphatidic acid or LPA). The next three steps are localized to the endoplasmic reticulum membrane. The enzyme 1-acyl-sn-glycerol-3-phosphate acyltransferase converts LPA into phosphatidic acid (1,2-diacyl-sn-glycerol 3-phosphate) by esterifying an acyl-group to the sn-2 position of the glycerol backbone. Next, magnesium-dependent phosphatidate phosphatase catalyzes the conversion of phosphatidic acid into diacylglycerol. Last, the enzyme diacylglycerol O-acyltransferase synthesizes triacylglycerol from diacylglycerol and a fatty acyl-CoA.

Steps
1. NADH + Dihydroxyacetone phosphate + Hydrogen Ion => NAD + Glycerol 3-phosphate; catalyst: Glycerol-3-phosphate dehydrogenase [NAD(+)], cytoplasmic (Gpd1)
2. Palmityl-CoA + Glycerol 3-phosphate => Coenzyme A + LPA(16:0/0:0); catalyst: Glycerol-3-phosphate acyltransferase 1, mitochondrial (Gpam)
3. Transport: LPA(16:0/0:0) [Mitochondrial Outer Membrane] => LPA(16:0/0:0) [Endoplasmic Reticulum Membrane]
4. LPA(16:0/0:0) + gamma-Linolenoyl-CoA => Coenzyme A + PA(16:0/18:3(6Z,9Z,12Z)); catalyst: 1-acyl-sn-glycerol-3-phosphate acyltransferase beta (Agpat2)
5. PA(16:0/18:3(6Z,9Z,12Z)) + Water => DG(16:0/18:3(6Z,9Z,12Z)/0:0) + Phosphate; catalyst: Phosphatidate phosphatase LPIN1 (Lpin1)
6. DG(16:0/18:3(6Z,9Z,12Z)/0:0) + Arachidonyl-CoA => Coenzyme A + TG(16:0/18:3(6Z,9Z,12Z)/20:4(5Z,8Z,11Z,14Z)); catalyst: Diacylglycerol O-acyltransferase 1 (Dgat1)

Linked pathways
Glycolysis via Dihydroxyacetone phosphate

Proteins
Diacylglycerol O-acyltransferase 1 (Dgat1, Q9Z2A7); Glycerol-3-phosphate acyltransferase 1, mitochondrial (Gpam, Q61586); Phosphatidate phosphatase LPIN1 (Lpin1, Q91ZP3); 1-acyl-sn-glycerol-3-phosphate acyltransferase beta (Agpat2, Q8K3K7); Glycerol-3-phosphate dehydrogenase [NAD(+)], cytoplasmic (Gpd1, P13707)

Metabolites
Arachidonyl-CoA; Coenzyme A; DG(16:0/18:3(6Z,9Z,12Z)/0:0); Dihydroxyacetone phosphate; Glycerol 3-phosphate; Hydrogen Ion; LPA(16:0/0:0); NAD; NADH; PA(16:0/18:3(6Z,9Z,12Z)); Palmityl-CoA; Phosphate; TG(16:0/18:3(6Z,9Z,12Z)/20:4(5Z,8Z,11Z,14Z)); Water; gamma-Linolenoyl-CoA